One subsystem of Path2Models BMID000000142335, a genome-scale metabolic model of Mycobacterium tuberculosis 7199-99: 5 reactions and 37 genes.
The model assigns no subsystems; reactions are grouped by the KEGG pathway of their KEGG reaction, so a group may be only a fragment of its pathway. Arrows are two-way because the pipeline did not curate directions.

1. (S)-3-Hydroxybutanoyl-CoA:NAD+ oxidoreductase, EC 1.1.1.157, 1.1.1.211, 1.1.1.35
   H(+) + NADH(2-) + acetoacetyl-CoA(4-) <-> (S)-3-hydroxybutanoyl-CoA(4-) + NAD(+)  (intracellular)
   Genes: MT7199_0879 or MT7199_0477 or MT7199_1738

2. (S)-3-Hydroxybutanoyl-CoA hydro-lyase, EC 4.2.1.-, 4.2.1.116, 4.2.1.17, 4.2.1.55
   H2O + crotonoyl-CoA(4-) <-> (S)-3-hydroxybutanoyl-CoA(4-)  (intracellular)
   Genes: MT7199_0226 or MT7199_0463 or MT7199_0648 or MT7199_0691 or MT7199_0693 or MT7199_0879 or MT7199_0924 or MT7199_0994 or MT7199_1095 or MT7199_1096 or MT7199_1170 or MT7199_1171 or MT7199_1503 or MT7199_1961 or MT7199_2517 or MT7199_2711 or MT7199_2863 or MT7199_3073 or MT7199_3421 or MT7199_3422 or MT7199_3576 or MT7199_3612 or MT7199_3843

3. Acetyl-CoA:acetyl-CoA C-acetyltransferase, EC 2.3.1.16, 2.3.1.9
   CoA + acetoacetyl-CoA(4-) <-> 2 acetyl-CoA(4-)  (intracellular)
   Genes: MT7199_0248 or MT7199_0878 or MT7199_0933 or MT7199_1099 or MT7199_1164 or MT7199_1355 or MT7199_1893 or MT7199_3584 or MT7199_3608 or MT7199_3618

4. Glutaryl-CoA:(acceptor) 2,3-oxidoreductase (decarboxylating), EC 1.3.8.6, 1.3.99.7
   CO(2) + crotonoyl-CoA(4-) + a reduced electron-transfer flavoprotein <-> Electron-transferring flavoprotein + glutaryl-CoA(5-)  (intracellular)
   Genes: MT7199_0405

5. Glutaryl-CoA:dihydrolipoamide S-succinyltransferase, EC 2.3.1.61
   dihydrolipoylprotein + glutaryl-CoA(5-) <-> CoA + [Dihydrolipoyllysine-residue succinyltransferase] S-glutaryldihydrolipoyllysine  (intracellular)
   Genes: MT7199_2245

Genes: MT7199_0879, MT7199_0477, MT7199_1738, MT7199_0226, MT7199_0463, MT7199_0648, MT7199_0691, MT7199_0693, MT7199_0924, MT7199_0994, MT7199_1095, MT7199_1096, MT7199_1170, MT7199_1171, MT7199_1503, MT7199_1961, MT7199_2517, MT7199_2711, MT7199_2863, MT7199_3073, MT7199_3421, MT7199_3422, MT7199_3576, MT7199_3612, MT7199_3843, MT7199_0248, MT7199_0878, MT7199_0933, MT7199_1099, MT7199_1164, MT7199_1355, MT7199_1893, MT7199_3584, MT7199_3608, MT7199_3618, MT7199_0405, MT7199_2245

Subsystem: Lysine degradation